One subsystem of SRR9275399.asm1 (Gibbons-Lab/2021_microbiome_course_data), a genome-scale metabolic model of an organism or community that the file does not name: 20 reactions and 22 genes.
The model file names no subsystems; reactions are grouped by the subsystem or pathway that their identifiers have in BiGG, VMH, KEGG or MetaCyc, so a group may be only a fragment of its pathway.

1. Alkaline phosphatase (Dihydroneopterin)
   2-Amino-4-hydroxy-6-(erythro-1,2,3-trihydroxypropyl)dihydropteridine triphosphate + 3 H2O => Dihydroneopterin + 2 H+ + 3 Phosphate  (cytosol)
   Genes: k79_241_55

2. Aminopyrimidine aminohydrolase
   H2O + Thiamin => 4-Amino-5-hydroxymethyl-2-methylpyrimidine + 4-Methyl-5-(2-hydroxyethyl)-thiazole + H+  (cytosol)

3. Dephospho-CoA kinase
   ATP + Dephospho-CoA => ADP + CoA + H+  (cytosol)
   Genes: k79_226_3

4. GTP cyclohydrolase II
   GTP + 3 H2O => 2 5 Diamino 6 hydroxy 4 5 phosphoribosylamino pyrimidine + Formate + 2 H+ + Diphosphate  (cytosol)
   Genes: k79_271_13

5. ATP:GTP 3'-diphosphotransferase, EC 2.7.6.5
   ATP + GTP => AMP + Guanosine 3'-diphosphate 5'-triphosphate + H+  (cytosol)
   Genes: k79_317_99

6. Nicotinamide ribonucleotide phosphohydrolase
   H2O + NMN => Phosphate + N Ribosylnicotinamide  (cytosol)
   Genes: k79_269_55

7. Purine-nucleoside phosphorylase
   Phosphate + N Ribosylnicotinamide <=> Nicotinamide + Alpha-D-Ribose 1-phosphate + H+  (cytosol)
   Genes: k79_189_12

8. Nucleotide phosphatase
   Nicotinate D-ribonucleoside + Phosphate <=> Nicotinate + Alpha-D-Ribose 1-phosphate + H+  (cytosol)
   Genes: k79_189_12

9. Pantothenate synthase
   Beta-Alanine + ATP + (R)-Pantoate => AMP + (R)-Pantothenate + Diphosphate + H+  (cytosol)
   Genes: k79_170_25

10. Pantothenate kinase
   ATP + (R)-Pantothenate => D-4'-Phosphopantothenate + ADP + H+  (cytosol)
   Genes: k79_91_74

11. Phosphopantothenate-cysteine ligase
   D-4'-Phosphopantothenate + CTP + L-Cysteine => N-((R)-4-Phosphopantothenoyl)-L-cysteine + CMP + Diphosphate + H+  (cytosol)
   Genes: k79_108_11

12. Pyridoxal kinase
   ATP + Pyridoxal => ADP + Pyridoxal 5'-phosphate + H+  (cytosol)
   Genes: k79_86_43

13. Riboflavin synthase
   4-(1-D-Ribitylamino)-5-aminouracil + 3,4-dihydroxy-2-butanone 4-phosphate => 6,7-Dimethyl-8-(1-D-ribityl)lumazine + 2 H2O + Phosphate  (cytosol)
   Genes: k79_170_1

14. Staphyloferrin A Mediated Iron Acquisition
   Fe2+ + Staphyloferrin A <=> Iron bound extracellular staphyloferrin A  (extracellular space)
   Genes: k79_273_15

15. Staphyloferrin B Mediated Iron Acquisition
   Fe2+ + Staphyloferrin B <=> Iron bound extracellular staphyloferrin B  (extracellular space)
   Genes: k79_273_15

16. Superoxide dismutase
   2 Superoxide anion + 2 H+ => Hydrogen peroxide + O2  (cytosol)
   Genes: k79_294_3

17. Hydrogen peroxide reductase (thioredoxin), EC 1.11.1.15, 1.11.1.16
   Hydrogen peroxide + Reduced thioredoxin => 2 H2O + Oxidized thioredoxin  (cytosol)
   Genes: k79_114_6 or k79_210_77 or k79_317_49 or (k79_114_6 and k79_210_77) or (k79_114_6 and k79_317_49) or (k79_210_77 and k79_298_39) or (k79_298_39 and k79_317_49) or (k79_114_6 and k79_114_7 and k79_317_49)

18. Glycine-cleavage complex
   GcvH N6-(lipoyl)lysine + Glycine + H+ => CO2 + S-Aminomethyldihydrolipoylprotein (gcvH)  (cytosol)
   Genes: k79_230_31 and k79_266_21

19. Glycine cleavage complex
   S-Aminomethyldihydrolipoylprotein (gcvH) + 5,6,7,8-Tetrahydrofolate => Dihydrolipolprotein (gcvH) + 5,10-Methylenetetrahydrofolate + Ammonium  (cytosol)
   Genes: k79_210_117 and k79_266_21

20. Glycine-cleavage complex
   Dihydrolipolprotein (gcvH) + NAD+ <=> GcvH N6-(lipoyl)lysine + H+ + NADH  (cytosol)
   Genes: k79_266_21 and k79_273_12

Subsystem: Cofactor and Prosthetic Group Metabolism